Model Exported from COBRA Toolbox (emilpaulitz/PCM): Water-water cycle (part 22 of 206)
Organism: an organism or community that the file does not name
4779 reactions and 70 genes.

517. photosystem II (PSII_h_EXP_1403), EC 1.10.3.9
   2 H2O, water [chloroplast] + 4 H+, proton [chloroplast] + 4 Photon [chloroplast] + 2 Plastoquinone-9 [chloroplast] + 0.00847227 prot_G00024 [chloroplast] + 0.00585607 prot_G00137 [chloroplast] + 0.00852701 prot_G00232 [chloroplast] + 0.0043989 prot_G00284 [chloroplast] + 0.00411388 prot_G00503 [chloroplast] + 0.00354605 prot_G00579 [chloroplast] + 0.00334461 prot_G00816 [chloroplast] + 0.00747528 prot_G01199 [chloroplast] + 0.0106338 prot_G01365 [chloroplast] + 0.0266649 prot_G01619 [chloroplast] + 0.0033811 prot_G01684 [chloroplast] + 0.0118793 prot_G01706 [chloroplast] + 0.0170967 prot_G01731 [chloroplast] + 0.0144323 prot_P56761 [chloroplast] + 0.00342562 prot_P56779 [chloroplast] + 0.00150243 prot_P56781 [chloroplast] + 0.0025454 prot_P56782 [chloroplast] + 0.00239724 prot_P56790 [chloroplast] + 0.00163125 prot_P60129 [chloroplast] + 0.00139477 prot_P61839 [chloroplast] + 0.00161446 prot_P62095 [chloroplast] + 0.00152104 prot_P62100 [chloroplast] + 0.00138054 prot_P62109 [chloroplast] + 0.00172321 prot_P62113 [chloroplast] -> O2, oxygen [chloroplast] + 4 H+, proton [thylakoidLumen] + 2 Plastoquinol-9 [chloroplast]
   Genes: ATTanz_1_CG10190 and ATTanz_1_CG10500 and ATTanz_1_CG11450 and ATTanz_1_CG11570 and ATTanz_1_1G15490 and ATTanz_1_1G42390 and ATTanz_1_1G59910 and ATTanz_1_1G70640 and ATTanz_1_2G14190 and ATTanz_1_2G29960 and ATTanz_1_3G30260 and ATTanz_1_4G14150 and ATTanz_1_5G66040 and AtCg00070 and AtCg00080 and AtCg00220 and AtCg00270 and AtCg00300 and AtCg00550 and AtCg00560 and AtCg00570 and AtCg00580 and AtCg00690 and AtCg00700

518. photosystem II (PSII_h_EXP_1404), EC 1.10.3.9
   2 H2O, water [chloroplast] + 4 H+, proton [chloroplast] + 4 Photon [chloroplast] + 2 Plastoquinone-9 [chloroplast] + 0.00847227 prot_G00024 [chloroplast] + 0.00585607 prot_G00137 [chloroplast] + 0.00852701 prot_G00232 [chloroplast] + 0.0043989 prot_G00284 [chloroplast] + 0.00411388 prot_G00503 [chloroplast] + 0.00354605 prot_G00579 [chloroplast] + 0.00334461 prot_G00816 [chloroplast] + 0.00747528 prot_G01199 [chloroplast] + 0.0106338 prot_G01365 [chloroplast] + 0.0106965 prot_G01588 [chloroplast] + 0.0033811 prot_G01722 [chloroplast] + 0.0170967 prot_G01731 [chloroplast] + 0.014829 prot_G01779 [chloroplast] + 0.0144323 prot_P56761 [chloroplast] + 0.00342562 prot_P56779 [chloroplast] + 0.00150243 prot_P56781 [chloroplast] + 0.0025454 prot_P56782 [chloroplast] + 0.00239724 prot_P56790 [chloroplast] + 0.00163125 prot_P60129 [chloroplast] + 0.00139477 prot_P61839 [chloroplast] + 0.00161446 prot_P62095 [chloroplast] + 0.00152104 prot_P62100 [chloroplast] + 0.00138054 prot_P62109 [chloroplast] + 0.00172321 prot_P62113 [chloroplast] -> O2, oxygen [chloroplast] + 4 H+, proton [thylakoidLumen] + 2 Plastoquinol-9 [chloroplast]
   Genes: ATTanz_1_CG10360 and ATTanz_1_CG10430 and ATTanz_1_CG11450 and ATTanz_1_CG11460 and ATTanz_1_1G15490 and ATTanz_1_1G42390 and ATTanz_1_1G59910 and ATTanz_1_1G70640 and ATTanz_1_2G14190 and ATTanz_1_2G29960 and ATTanz_1_3G30260 and ATTanz_1_4G14150 and ATTanz_1_5G66040 and AtCg00070 and AtCg00080 and AtCg00220 and AtCg00270 and AtCg00300 and AtCg00550 and AtCg00560 and AtCg00570 and AtCg00580 and AtCg00690 and AtCg00700

519. photosystem II (PSII_h_EXP_1405), EC 1.10.3.9
   2 H2O, water [chloroplast] + 4 H+, proton [chloroplast] + 4 Photon [chloroplast] + 2 Plastoquinone-9 [chloroplast] + 0.00847227 prot_G00024 [chloroplast] + 0.00585607 prot_G00137 [chloroplast] + 0.00852701 prot_G00232 [chloroplast] + 0.0043989 prot_G00284 [chloroplast] + 0.00411388 prot_G00503 [chloroplast] + 0.00354605 prot_G00579 [chloroplast] + 0.00334461 prot_G00816 [chloroplast] + 0.00747528 prot_G01199 [chloroplast] + 0.0106338 prot_G01365 [chloroplast] + 0.0118793 prot_G01589 [chloroplast] + 0.0266649 prot_G01696 [chloroplast] + 0.0170967 prot_G01731 [chloroplast] + 0.0033811 prot_G01765 [chloroplast] + 0.0144323 prot_P56761 [chloroplast] + 0.00342562 prot_P56779 [chloroplast] + 0.00150243 prot_P56781 [chloroplast] + 0.0025454 prot_P56782 [chloroplast] + 0.00239724 prot_P56790 [chloroplast] + 0.00163125 prot_P60129 [chloroplast] + 0.00139477 prot_P61839 [chloroplast] + 0.00161446 prot_P62095 [chloroplast] + 0.00152104 prot_P62100 [chloroplast] + 0.00138054 prot_P62109 [chloroplast] + 0.00172321 prot_P62113 [chloroplast] -> O2, oxygen [chloroplast] + 4 H+, proton [thylakoidLumen] + 2 Plastoquinol-9 [chloroplast]
   Genes: ATTanz_1_CG10300 and ATTanz_1_CG10590 and ATTanz_1_CG11360 and ATTanz_1_CG11450 and ATTanz_1_1G15490 and ATTanz_1_1G42390 and ATTanz_1_1G59910 and ATTanz_1_1G70640 and ATTanz_1_2G14190 and ATTanz_1_2G29960 and ATTanz_1_3G30260 and ATTanz_1_4G14150 and ATTanz_1_5G66040 and AtCg00070 and AtCg00080 and AtCg00220 and AtCg00270 and AtCg00300 and AtCg00550 and AtCg00560 and AtCg00570 and AtCg00580 and AtCg00690 and AtCg00700

520. photosystem II (PSII_h_EXP_1406), EC 1.10.3.9
   2 H2O, water [chloroplast] + 4 H+, proton [chloroplast] + 4 Photon [chloroplast] + 2 Plastoquinone-9 [chloroplast] + 0.00847227 prot_G00024 [chloroplast] + 0.00585607 prot_G00137 [chloroplast] + 0.00852701 prot_G00232 [chloroplast] + 0.0043989 prot_G00284 [chloroplast] + 0.00411388 prot_G00503 [chloroplast] + 0.00354605 prot_G00579 [chloroplast] + 0.00334461 prot_G00816 [chloroplast] + 0.00747528 prot_G01199 [chloroplast] + 0.0106338 prot_G01365 [chloroplast] + 0.0118793 prot_G01589 [chloroplast] + 0.0266649 prot_G01696 [chloroplast] + 0.0033811 prot_G01722 [chloroplast] + 0.0167511 prot_G01767 [chloroplast] + 0.0144323 prot_P56761 [chloroplast] + 0.00342562 prot_P56779 [chloroplast] + 0.00150243 prot_P56781 [chloroplast] + 0.0025454 prot_P56782 [chloroplast] + 0.00239724 prot_P56790 [chloroplast] + 0.00163125 prot_P60129 [chloroplast] + 0.00139477 prot_P61839 [chloroplast] + 0.00161446 prot_P62095 [chloroplast] + 0.00152104 prot_P62100 [chloroplast] + 0.00138054 prot_P62109 [chloroplast] + 0.00172321 prot_P62113 [chloroplast] -> O2, oxygen [chloroplast] + 4 H+, proton [thylakoidLumen] + 2 Plastoquinol-9 [chloroplast]
   Genes: ATTanz_1_CG10300 and ATTanz_1_CG10590 and ATTanz_1_CG11350 and ATTanz_1_CG11460 and ATTanz_1_1G15490 and ATTanz_1_1G42390 and ATTanz_1_1G59910 and ATTanz_1_1G70640 and ATTanz_1_2G14190 and ATTanz_1_2G29960 and ATTanz_1_3G30260 and ATTanz_1_4G14150 and ATTanz_1_5G66040 and AtCg00070 and AtCg00080 and AtCg00220 and AtCg00270 and AtCg00300 and AtCg00550 and AtCg00560 and AtCg00570 and AtCg00580 and AtCg00690 and AtCg00700

521. photosystem II (PSII_h_EXP_1407), EC 1.10.3.9
   2 H2O, water [chloroplast] + 4 H+, proton [chloroplast] + 4 Photon [chloroplast] + 2 Plastoquinone-9 [chloroplast] + 0.00847227 prot_G00024 [chloroplast] + 0.00585607 prot_G00137 [chloroplast] + 0.00852701 prot_G00232 [chloroplast] + 0.0043989 prot_G00284 [chloroplast] + 0.00411388 prot_G00503 [chloroplast] + 0.00354605 prot_G00579 [chloroplast] + 0.00334461 prot_G00816 [chloroplast] + 0.00747528 prot_G01199 [chloroplast] + 0.0106338 prot_G01365 [chloroplast] + 0.0033811 prot_G01684 [chloroplast] + 0.0266649 prot_G01696 [chloroplast] + 0.0118793 prot_G01706 [chloroplast] + 0.0167511 prot_G01767 [chloroplast] + 0.0144323 prot_P56761 [chloroplast] + 0.00342562 prot_P56779 [chloroplast] + 0.00150243 prot_P56781 [chloroplast] + 0.0025454 prot_P56782 [chloroplast] + 0.00239724 prot_P56790 [chloroplast] + 0.00163125 prot_P60129 [chloroplast] + 0.00139477 prot_P61839 [chloroplast] + 0.00161446 prot_P62095 [chloroplast] + 0.00152104 prot_P62100 [chloroplast] + 0.00138054 prot_P62109 [chloroplast] + 0.00172321 prot_P62113 [chloroplast] -> O2, oxygen [chloroplast] + 4 H+, proton [thylakoidLumen] + 2 Plastoquinol-9 [chloroplast]
   Genes: ATTanz_1_CG10190 and ATTanz_1_CG10590 and ATTanz_1_CG11350 and ATTanz_1_CG11570 and ATTanz_1_1G15490 and ATTanz_1_1G42390 and ATTanz_1_1G59910 and ATTanz_1_1G70640 and ATTanz_1_2G14190 and ATTanz_1_2G29960 and ATTanz_1_3G30260 and ATTanz_1_4G14150 and ATTanz_1_5G66040 and AtCg00070 and AtCg00080 and AtCg00220 and AtCg00270 and AtCg00300 and AtCg00550 and AtCg00560 and AtCg00570 and AtCg00580 and AtCg00690 and AtCg00700

522. photosystem II (PSII_h_EXP_1408), EC 1.10.3.9
   2 H2O, water [chloroplast] + 4 H+, proton [chloroplast] + 4 Photon [chloroplast] + 2 Plastoquinone-9 [chloroplast] + 0.00847227 prot_G00024 [chloroplast] + 0.00585607 prot_G00137 [chloroplast] + 0.00852701 prot_G00232 [chloroplast] + 0.0043989 prot_G00284 [chloroplast] + 0.00411388 prot_G00503 [chloroplast] + 0.00354605 prot_G00579 [chloroplast] + 0.00334461 prot_G00816 [chloroplast] + 0.00747528 prot_G01199 [chloroplast] + 0.0106338 prot_G01365 [chloroplast] + 0.0266649 prot_G01696 [chloroplast] + 0.0118793 prot_G01706 [chloroplast] + 0.0033811 prot_G01722 [chloroplast] + 0.0170967 prot_G01731 [chloroplast] + 0.0144323 prot_P56761 [chloroplast] + 0.00342562 prot_P56779 [chloroplast] + 0.00150243 prot_P56781 [chloroplast] + 0.0025454 prot_P56782 [chloroplast] + 0.00239724 prot_P56790 [chloroplast] + 0.00163125 prot_P60129 [chloroplast] + 0.00139477 prot_P61839 [chloroplast] + 0.00161446 prot_P62095 [chloroplast] + 0.00152104 prot_P62100 [chloroplast] + 0.00138054 prot_P62109 [chloroplast] + 0.00172321 prot_P62113 [chloroplast] -> O2, oxygen [chloroplast] + 4 H+, proton [thylakoidLumen] + 2 Plastoquinol-9 [chloroplast]
   Genes: ATTanz_1_CG10190 and ATTanz_1_CG10590 and ATTanz_1_CG11450 and ATTanz_1_CG11460 and ATTanz_1_1G15490 and ATTanz_1_1G42390 and ATTanz_1_1G59910 and ATTanz_1_1G70640 and ATTanz_1_2G14190 and ATTanz_1_2G29960 and ATTanz_1_3G30260 and ATTanz_1_4G14150 and ATTanz_1_5G66040 and AtCg00070 and AtCg00080 and AtCg00220 and AtCg00270 and AtCg00300 and AtCg00550 and AtCg00560 and AtCg00570 and AtCg00580 and AtCg00690 and AtCg00700

523. photosystem II (PSII_h_EXP_1409), EC 1.10.3.9
   2 H2O, water [chloroplast] + 4 H+, proton [chloroplast] + 4 Photon [chloroplast] + 2 Plastoquinone-9 [chloroplast] + 0.00847227 prot_G00024 [chloroplast] + 0.00585607 prot_G00137 [chloroplast] + 0.00852701 prot_G00232 [chloroplast] + 0.0043989 prot_G00284 [chloroplast] + 0.00411388 prot_G00503 [chloroplast] + 0.00354605 prot_G00579 [chloroplast] + 0.00334461 prot_G00816 [chloroplast] + 0.00747528 prot_G01199 [chloroplast] + 0.0106338 prot_G01365 [chloroplast] + 0.0106965 prot_G01588 [chloroplast] + 0.0266649 prot_G01619 [chloroplast] + 0.0170967 prot_G01673 [chloroplast] + 0.0033811 prot_G01684 [chloroplast] + 0.0144323 prot_P56761 [chloroplast] + 0.00342562 prot_P56779 [chloroplast] + 0.00150243 prot_P56781 [chloroplast] + 0.0025454 prot_P56782 [chloroplast] + 0.00239724 prot_P56790 [chloroplast] + 0.00163125 prot_P60129 [chloroplast] + 0.00139477 prot_P61839 [chloroplast] + 0.00161446 prot_P62095 [chloroplast] + 0.00152104 prot_P62100 [chloroplast] + 0.00138054 prot_P62109 [chloroplast] + 0.00172321 prot_P62113 [chloroplast] -> O2, oxygen [chloroplast] + 4 H+, proton [thylakoidLumen] + 2 Plastoquinol-9 [chloroplast]
   Genes: ATTanz_1_CG10360 and ATTanz_1_CG10500 and ATTanz_1_CG11250 and ATTanz_1_CG11570 and ATTanz_1_1G15490 and ATTanz_1_1G42390 and ATTanz_1_1G59910 and ATTanz_1_1G70640 and ATTanz_1_2G14190 and ATTanz_1_2G29960 and ATTanz_1_3G30260 and ATTanz_1_4G14150 and ATTanz_1_5G66040 and AtCg00070 and AtCg00080 and AtCg00220 and AtCg00270 and AtCg00300 and AtCg00550 and AtCg00560 and AtCg00570 and AtCg00580 and AtCg00690 and AtCg00700

524. photosystem II (PSII_h_EXP_141), EC 1.10.3.9
   2 H2O, water [chloroplast] + 4 H+, proton [chloroplast] + 4 Photon [chloroplast] + 2 Plastoquinone-9 [chloroplast] + 0.00847227 prot_G00024 [chloroplast] + 0.00585607 prot_G00137 [chloroplast] + 0.00852701 prot_G00232 [chloroplast] + 0.0043989 prot_G00284 [chloroplast] + 0.00411388 prot_G00503 [chloroplast] + 0.00354605 prot_G00579 [chloroplast] + 0.00334461 prot_G00816 [chloroplast] + 0.00721216 prot_G01079 [chloroplast] + 0.0106338 prot_G01365 [chloroplast] + 0.0170967 prot_G01639 [chloroplast] + 0.0118793 prot_G01761 [chloroplast] + 0.0033811 prot_G01765 [chloroplast] + 0.014829 prot_G01779 [chloroplast] + 0.0144323 prot_P56761 [chloroplast] + 0.00342562 prot_P56779 [chloroplast] + 0.00150243 prot_P56781 [chloroplast] + 0.0025454 prot_P56782 [chloroplast] + 0.00239724 prot_P56790 [chloroplast] + 0.00163125 prot_P60129 [chloroplast] + 0.00139477 prot_P61839 [chloroplast] + 0.00161446 prot_P62095 [chloroplast] + 0.00152104 prot_P62100 [chloroplast] + 0.00138054 prot_P62109 [chloroplast] + 0.00172321 prot_P62113 [chloroplast] -> O2, oxygen [chloroplast] + 4 H+, proton [thylakoidLumen] + 2 Plastoquinol-9 [chloroplast]
   Genes: ATTanz_1_CG10430 and ATTanz_1_CG10930 and ATTanz_1_CG11360 and ATTanz_1_CG12230 and ATTanz_1_1G15490 and ATTanz_1_1G42390 and ATTanz_1_1G59910 and ATTanz_1_1G70640 and ATTanz_1_2G14190 and ATTanz_1_2G29960 and ATTanz_1_3G30260 and ATTanz_1_4G28350 and ATTanz_1_5G66040 and AtCg00070 and AtCg00080 and AtCg00220 and AtCg00270 and AtCg00300 and AtCg00550 and AtCg00560 and AtCg00570 and AtCg00580 and AtCg00690 and AtCg00700

525. photosystem II (PSII_h_EXP_1410), EC 1.10.3.9
   2 H2O, water [chloroplast] + 4 H+, proton [chloroplast] + 4 Photon [chloroplast] + 2 Plastoquinone-9 [chloroplast] + 0.00847227 prot_G00024 [chloroplast] + 0.00585607 prot_G00137 [chloroplast] + 0.00852701 prot_G00232 [chloroplast] + 0.0043989 prot_G00284 [chloroplast] + 0.00411388 prot_G00503 [chloroplast] + 0.00354605 prot_G00579 [chloroplast] + 0.00334461 prot_G00816 [chloroplast] + 0.00747528 prot_G01199 [chloroplast] + 0.0106338 prot_G01365 [chloroplast] + 0.0106965 prot_G01588 [chloroplast] + 0.0033811 prot_G01684 [chloroplast] + 0.0266649 prot_G01696 [chloroplast] + 0.0170967 prot_G01717 [chloroplast] + 0.0144323 prot_P56761 [chloroplast] + 0.00342562 prot_P56779 [chloroplast] + 0.00150243 prot_P56781 [chloroplast] + 0.0025454 prot_P56782 [chloroplast] + 0.00239724 prot_P56790 [chloroplast] + 0.00163125 prot_P60129 [chloroplast] + 0.00139477 prot_P61839 [chloroplast] + 0.00161446 prot_P62095 [chloroplast] + 0.00152104 prot_P62100 [chloroplast] + 0.00138054 prot_P62109 [chloroplast] + 0.00172321 prot_P62113 [chloroplast] -> O2, oxygen [chloroplast] + 4 H+, proton [thylakoidLumen] + 2 Plastoquinol-9 [chloroplast]
   Genes: ATTanz_1_CG10360 and ATTanz_1_CG10590 and ATTanz_1_CG11150 and ATTanz_1_CG11570 and ATTanz_1_1G15490 and ATTanz_1_1G42390 and ATTanz_1_1G59910 and ATTanz_1_1G70640 and ATTanz_1_2G14190 and ATTanz_1_2G29960 and ATTanz_1_3G30260 and ATTanz_1_4G14150 and ATTanz_1_5G66040 and AtCg00070 and AtCg00080 and AtCg00220 and AtCg00270 and AtCg00300 and AtCg00550 and AtCg00560 and AtCg00570 and AtCg00580 and AtCg00690 and AtCg00700

526. photosystem II (PSII_h_EXP_1411), EC 1.10.3.9
   2 H2O, water [chloroplast] + 4 H+, proton [chloroplast] + 4 Photon [chloroplast] + 2 Plastoquinone-9 [chloroplast] + 0.00847227 prot_G00024 [chloroplast] + 0.00585607 prot_G00137 [chloroplast] + 0.00852701 prot_G00232 [chloroplast] + 0.0043989 prot_G00284 [chloroplast] + 0.00411388 prot_G00503 [chloroplast] + 0.00354605 prot_G00579 [chloroplast] + 0.00334461 prot_G00816 [chloroplast] + 0.00747528 prot_G01199 [chloroplast] + 0.0106338 prot_G01365 [chloroplast] + 0.0106965 prot_G01588 [chloroplast] + 0.0266649 prot_G01619 [chloroplast] + 0.0170967 prot_G01731 [chloroplast] + 0.0033811 prot_G01765 [chloroplast] + 0.0144323 prot_P56761 [chloroplast] + 0.00342562 prot_P56779 [chloroplast] + 0.00150243 prot_P56781 [chloroplast] + 0.0025454 prot_P56782 [chloroplast] + 0.00239724 prot_P56790 [chloroplast] + 0.00163125 prot_P60129 [chloroplast] + 0.00139477 prot_P61839 [chloroplast] + 0.00161446 prot_P62095 [chloroplast] + 0.00152104 prot_P62100 [chloroplast] + 0.00138054 prot_P62109 [chloroplast] + 0.00172321 prot_P62113 [chloroplast] -> O2, oxygen [chloroplast] + 4 H+, proton [thylakoidLumen] + 2 Plastoquinol-9 [chloroplast]
   Genes: ATTanz_1_CG10360 and ATTanz_1_CG10500 and ATTanz_1_CG11360 and ATTanz_1_CG11450 and ATTanz_1_1G15490 and ATTanz_1_1G42390 and ATTanz_1_1G59910 and ATTanz_1_1G70640 and ATTanz_1_2G14190 and ATTanz_1_2G29960 and ATTanz_1_3G30260 and ATTanz_1_4G14150 and ATTanz_1_5G66040 and AtCg00070 and AtCg00080 and AtCg00220 and AtCg00270 and AtCg00300 and AtCg00550 and AtCg00560 and AtCg00570 and AtCg00580 and AtCg00690 and AtCg00700

527. photosystem II (PSII_h_EXP_1412), EC 1.10.3.9
   2 H2O, water [chloroplast] + 4 H+, proton [chloroplast] + 4 Photon [chloroplast] + 2 Plastoquinone-9 [chloroplast] + 0.00847227 prot_G00024 [chloroplast] + 0.00585607 prot_G00137 [chloroplast] + 0.00852701 prot_G00232 [chloroplast] + 0.0043989 prot_G00284 [chloroplast] + 0.00411388 prot_G00503 [chloroplast] + 0.00354605 prot_G00579 [chloroplast] + 0.00334461 prot_G00816 [chloroplast] + 0.00747528 prot_G01199 [chloroplast] + 0.0106338 prot_G01365 [chloroplast] + 0.0106965 prot_G01588 [chloroplast] + 0.0266649 prot_G01619 [chloroplast] + 0.0033811 prot_G01722 [chloroplast] + 0.0167511 prot_G01767 [chloroplast] + 0.0144323 prot_P56761 [chloroplast] + 0.00342562 prot_P56779 [chloroplast] + 0.00150243 prot_P56781 [chloroplast] + 0.0025454 prot_P56782 [chloroplast] + 0.00239724 prot_P56790 [chloroplast] + 0.00163125 prot_P60129 [chloroplast] + 0.00139477 prot_P61839 [chloroplast] + 0.00161446 prot_P62095 [chloroplast] + 0.00152104 prot_P62100 [chloroplast] + 0.00138054 prot_P62109 [chloroplast] + 0.00172321 prot_P62113 [chloroplast] -> O2, oxygen [chloroplast] + 4 H+, proton [thylakoidLumen] + 2 Plastoquinol-9 [chloroplast]
   Genes: ATTanz_1_CG10360 and ATTanz_1_CG10500 and ATTanz_1_CG11350 and ATTanz_1_CG11460 and ATTanz_1_1G15490 and ATTanz_1_1G42390 and ATTanz_1_1G59910 and ATTanz_1_1G70640 and ATTanz_1_2G14190 and ATTanz_1_2G29960 and ATTanz_1_3G30260 and ATTanz_1_4G14150 and ATTanz_1_5G66040 and AtCg00070 and AtCg00080 and AtCg00220 and AtCg00270 and AtCg00300 and AtCg00550 and AtCg00560 and AtCg00570 and AtCg00580 and AtCg00690 and AtCg00700

528. photosystem II (PSII_h_EXP_1413), EC 1.10.3.9
   2 H2O, water [chloroplast] + 4 H+, proton [chloroplast] + 4 Photon [chloroplast] + 2 Plastoquinone-9 [chloroplast] + 0.00847227 prot_G00024 [chloroplast] + 0.00585607 prot_G00137 [chloroplast] + 0.00852701 prot_G00232 [chloroplast] + 0.0043989 prot_G00284 [chloroplast] + 0.00411388 prot_G00503 [chloroplast] + 0.00354605 prot_G00579 [chloroplast] + 0.00334461 prot_G00816 [chloroplast] + 0.00747528 prot_G01199 [chloroplast] + 0.0106338 prot_G01365 [chloroplast] + 0.0118793 prot_G01575 [chloroplast] + 0.0033811 prot_G01684 [chloroplast] + 0.0266649 prot_G01698 [chloroplast] + 0.0170967 prot_G01731 [chloroplast] + 0.0144323 prot_P56761 [chloroplast] + 0.00342562 prot_P56779 [chloroplast] + 0.00150243 prot_P56781 [chloroplast] + 0.0025454 prot_P56782 [chloroplast] + 0.00239724 prot_P56790 [chloroplast] + 0.00163125 prot_P60129 [chloroplast] + 0.00139477 prot_P61839 [chloroplast] + 0.00161446 prot_P62095 [chloroplast] + 0.00152104 prot_P62100 [chloroplast] + 0.00138054 prot_P62109 [chloroplast] + 0.00172321 prot_P62113 [chloroplast] -> O2, oxygen [chloroplast] + 4 H+, proton [thylakoidLumen] + 2 Plastoquinol-9 [chloroplast]
   Genes: ATTanz_1_CG10110 and ATTanz_1_CG10540 and ATTanz_1_CG11450 and ATTanz_1_CG11570 and ATTanz_1_1G15490 and ATTanz_1_1G42390 and ATTanz_1_1G59910 and ATTanz_1_1G70640 and ATTanz_1_2G14190 and ATTanz_1_2G29960 and ATTanz_1_3G30260 and ATTanz_1_4G14150 and ATTanz_1_5G66040 and AtCg00070 and AtCg00080 and AtCg00220 and AtCg00270 and AtCg00300 and AtCg00550 and AtCg00560 and AtCg00570 and AtCg00580 and AtCg00690 and AtCg00700

529. photosystem II (PSII_h_EXP_1414), EC 1.10.3.9
   2 H2O, water [chloroplast] + 4 H+, proton [chloroplast] + 4 Photon [chloroplast] + 2 Plastoquinone-9 [chloroplast] + 0.00847227 prot_G00024 [chloroplast] + 0.00585607 prot_G00137 [chloroplast] + 0.00852701 prot_G00232 [chloroplast] + 0.0043989 prot_G00284 [chloroplast] + 0.00411388 prot_G00503 [chloroplast] + 0.00354605 prot_G00579 [chloroplast] + 0.00334461 prot_G00816 [chloroplast] + 0.00747528 prot_G01199 [chloroplast] + 0.0106338 prot_G01365 [chloroplast] + 0.0106965 prot_G01588 [chloroplast] + 0.0266649 prot_G01696 [chloroplast] + 0.0033811 prot_G01765 [chloroplast] + 0.0167511 prot_G01767 [chloroplast] + 0.0144323 prot_P56761 [chloroplast] + 0.00342562 prot_P56779 [chloroplast] + 0.00150243 prot_P56781 [chloroplast] + 0.0025454 prot_P56782 [chloroplast] + 0.00239724 prot_P56790 [chloroplast] + 0.00163125 prot_P60129 [chloroplast] + 0.00139477 prot_P61839 [chloroplast] + 0.00161446 prot_P62095 [chloroplast] + 0.00152104 prot_P62100 [chloroplast] + 0.00138054 prot_P62109 [chloroplast] + 0.00172321 prot_P62113 [chloroplast] -> O2, oxygen [chloroplast] + 4 H+, proton [thylakoidLumen] + 2 Plastoquinol-9 [chloroplast]
   Genes: ATTanz_1_CG10360 and ATTanz_1_CG10590 and ATTanz_1_CG11350 and ATTanz_1_CG11360 and ATTanz_1_1G15490 and ATTanz_1_1G42390 and ATTanz_1_1G59910 and ATTanz_1_1G70640 and ATTanz_1_2G14190 and ATTanz_1_2G29960 and ATTanz_1_3G30260 and ATTanz_1_4G14150 and ATTanz_1_5G66040 and AtCg00070 and AtCg00080 and AtCg00220 and AtCg00270 and AtCg00300 and AtCg00550 and AtCg00560 and AtCg00570 and AtCg00580 and AtCg00690 and AtCg00700

530. photosystem II (PSII_h_EXP_1415), EC 1.10.3.9
   2 H2O, water [chloroplast] + 4 H+, proton [chloroplast] + 4 Photon [chloroplast] + 2 Plastoquinone-9 [chloroplast] + 0.00847227 prot_G00024 [chloroplast] + 0.00585607 prot_G00137 [chloroplast] + 0.00852701 prot_G00232 [chloroplast] + 0.0043989 prot_G00284 [chloroplast] + 0.00411388 prot_G00503 [chloroplast] + 0.00354605 prot_G00579 [chloroplast] + 0.00334461 prot_G00816 [chloroplast] + 0.00747528 prot_G01199 [chloroplast] + 0.0106338 prot_G01365 [chloroplast] + 0.0106965 prot_G01588 [chloroplast] + 0.0033811 prot_G01664 [chloroplast] + 0.0266649 prot_G01696 [chloroplast] + 0.0170967 prot_G01731 [chloroplast] + 0.0144323 prot_P56761 [chloroplast] + 0.00342562 prot_P56779 [chloroplast] + 0.00150243 prot_P56781 [chloroplast] + 0.0025454 prot_P56782 [chloroplast] + 0.00239724 prot_P56790 [chloroplast] + 0.00163125 prot_P60129 [chloroplast] + 0.00139477 prot_P61839 [chloroplast] + 0.00161446 prot_P62095 [chloroplast] + 0.00152104 prot_P62100 [chloroplast] + 0.00138054 prot_P62109 [chloroplast] + 0.00172321 prot_P62113 [chloroplast] -> O2, oxygen [chloroplast] + 4 H+, proton [thylakoidLumen] + 2 Plastoquinol-9 [chloroplast]
   Genes: ATTanz_1_CG10360 and ATTanz_1_CG10590 and ATTanz_1_CG11260 and ATTanz_1_CG11450 and ATTanz_1_1G15490 and ATTanz_1_1G42390 and ATTanz_1_1G59910 and ATTanz_1_1G70640 and ATTanz_1_2G14190 and ATTanz_1_2G29960 and ATTanz_1_3G30260 and ATTanz_1_4G14150 and ATTanz_1_5G66040 and AtCg00070 and AtCg00080 and AtCg00220 and AtCg00270 and AtCg00300 and AtCg00550 and AtCg00560 and AtCg00570 and AtCg00580 and AtCg00690 and AtCg00700

531. photosystem II (PSII_h_EXP_1416), EC 1.10.3.9
   2 H2O, water [chloroplast] + 4 H+, proton [chloroplast] + 4 Photon [chloroplast] + 2 Plastoquinone-9 [chloroplast] + 0.00847227 prot_G00024 [chloroplast] + 0.00585607 prot_G00137 [chloroplast] + 0.00852701 prot_G00232 [chloroplast] + 0.0043989 prot_G00284 [chloroplast] + 0.00411388 prot_G00503 [chloroplast] + 0.00354605 prot_G00579 [chloroplast] + 0.00334461 prot_G00816 [chloroplast] + 0.00747528 prot_G01199 [chloroplast] + 0.0106338 prot_G01365 [chloroplast] + 0.0106965 prot_G01588 [chloroplast] + 0.0170967 prot_G01673 [chloroplast] + 0.0266649 prot_G01696 [chloroplast] + 0.0033811 prot_G01722 [chloroplast] + 0.0144323 prot_P56761 [chloroplast] + 0.00342562 prot_P56779 [chloroplast] + 0.00150243 prot_P56781 [chloroplast] + 0.0025454 prot_P56782 [chloroplast] + 0.00239724 prot_P56790 [chloroplast] + 0.00163125 prot_P60129 [chloroplast] + 0.00139477 prot_P61839 [chloroplast] + 0.00161446 prot_P62095 [chloroplast] + 0.00152104 prot_P62100 [chloroplast] + 0.00138054 prot_P62109 [chloroplast] + 0.00172321 prot_P62113 [chloroplast] -> O2, oxygen [chloroplast] + 4 H+, proton [thylakoidLumen] + 2 Plastoquinol-9 [chloroplast]
   Genes: ATTanz_1_CG10360 and ATTanz_1_CG10590 and ATTanz_1_CG11250 and ATTanz_1_CG11460 and ATTanz_1_1G15490 and ATTanz_1_1G42390 and ATTanz_1_1G59910 and ATTanz_1_1G70640 and ATTanz_1_2G14190 and ATTanz_1_2G29960 and ATTanz_1_3G30260 and ATTanz_1_4G14150 and ATTanz_1_5G66040 and AtCg00070 and AtCg00080 and AtCg00220 and AtCg00270 and AtCg00300 and AtCg00550 and AtCg00560 and AtCg00570 and AtCg00580 and AtCg00690 and AtCg00700

532. photosystem II (PSII_h_EXP_1417), EC 1.10.3.9
   2 H2O, water [chloroplast] + 4 H+, proton [chloroplast] + 4 Photon [chloroplast] + 2 Plastoquinone-9 [chloroplast] + 0.00847227 prot_G00024 [chloroplast] + 0.00585607 prot_G00137 [chloroplast] + 0.00852701 prot_G00232 [chloroplast] + 0.0043989 prot_G00284 [chloroplast] + 0.00411388 prot_G00503 [chloroplast] + 0.00354605 prot_G00579 [chloroplast] + 0.00334461 prot_G00816 [chloroplast] + 0.00747528 prot_G01199 [chloroplast] + 0.0106338 prot_G01365 [chloroplast] + 0.0118793 prot_G01589 [chloroplast] + 0.0170967 prot_G01673 [chloroplast] + 0.0033811 prot_G01684 [chloroplast] + 0.0266649 prot_G01698 [chloroplast] + 0.0144323 prot_P56761 [chloroplast] + 0.00342562 prot_P56779 [chloroplast] + 0.00150243 prot_P56781 [chloroplast] + 0.0025454 prot_P56782 [chloroplast] + 0.00239724 prot_P56790 [chloroplast] + 0.00163125 prot_P60129 [chloroplast] + 0.00139477 prot_P61839 [chloroplast] + 0.00161446 prot_P62095 [chloroplast] + 0.00152104 prot_P62100 [chloroplast] + 0.00138054 prot_P62109 [chloroplast] + 0.00172321 prot_P62113 [chloroplast] -> O2, oxygen [chloroplast] + 4 H+, proton [thylakoidLumen] + 2 Plastoquinol-9 [chloroplast]
   Genes: ATTanz_1_CG10300 and ATTanz_1_CG10540 and ATTanz_1_CG11250 and ATTanz_1_CG11570 and ATTanz_1_1G15490 and ATTanz_1_1G42390 and ATTanz_1_1G59910 and ATTanz_1_1G70640 and ATTanz_1_2G14190 and ATTanz_1_2G29960 and ATTanz_1_3G30260 and ATTanz_1_4G14150 and ATTanz_1_5G66040 and AtCg00070 and AtCg00080 and AtCg00220 and AtCg00270 and AtCg00300 and AtCg00550 and AtCg00560 and AtCg00570 and AtCg00580 and AtCg00690 and AtCg00700

533. photosystem II (PSII_h_EXP_1418), EC 1.10.3.9
   2 H2O, water [chloroplast] + 4 H+, proton [chloroplast] + 4 Photon [chloroplast] + 2 Plastoquinone-9 [chloroplast] + 0.00847227 prot_G00024 [chloroplast] + 0.00585607 prot_G00137 [chloroplast] + 0.00852701 prot_G00232 [chloroplast] + 0.0043989 prot_G00284 [chloroplast] + 0.00411388 prot_G00503 [chloroplast] + 0.00354605 prot_G00579 [chloroplast] + 0.00334461 prot_G00816 [chloroplast] + 0.00747528 prot_G01199 [chloroplast] + 0.0106338 prot_G01365 [chloroplast] + 0.0118793 prot_G01589 [chloroplast] + 0.0266649 prot_G01698 [chloroplast] + 0.0170967 prot_G01731 [chloroplast] + 0.0033811 prot_G01765 [chloroplast] + 0.0144323 prot_P56761 [chloroplast] + 0.00342562 prot_P56779 [chloroplast] + 0.00150243 prot_P56781 [chloroplast] + 0.0025454 prot_P56782 [chloroplast] + 0.00239724 prot_P56790 [chloroplast] + 0.00163125 prot_P60129 [chloroplast] + 0.00139477 prot_P61839 [chloroplast] + 0.00161446 prot_P62095 [chloroplast] + 0.00152104 prot_P62100 [chloroplast] + 0.00138054 prot_P62109 [chloroplast] + 0.00172321 prot_P62113 [chloroplast] -> O2, oxygen [chloroplast] + 4 H+, proton [thylakoidLumen] + 2 Plastoquinol-9 [chloroplast]
   Genes: ATTanz_1_CG10300 and ATTanz_1_CG10540 and ATTanz_1_CG11360 and ATTanz_1_CG11450 and ATTanz_1_1G15490 and ATTanz_1_1G42390 and ATTanz_1_1G59910 and ATTanz_1_1G70640 and ATTanz_1_2G14190 and ATTanz_1_2G29960 and ATTanz_1_3G30260 and ATTanz_1_4G14150 and ATTanz_1_5G66040 and AtCg00070 and AtCg00080 and AtCg00220 and AtCg00270 and AtCg00300 and AtCg00550 and AtCg00560 and AtCg00570 and AtCg00580 and AtCg00690 and AtCg00700

534. photosystem II (PSII_h_EXP_1419), EC 1.10.3.9
   2 H2O, water [chloroplast] + 4 H+, proton [chloroplast] + 4 Photon [chloroplast] + 2 Plastoquinone-9 [chloroplast] + 0.00847227 prot_G00024 [chloroplast] + 0.00585607 prot_G00137 [chloroplast] + 0.00852701 prot_G00232 [chloroplast] + 0.0043989 prot_G00284 [chloroplast] + 0.00411388 prot_G00503 [chloroplast] + 0.00354605 prot_G00579 [chloroplast] + 0.00334461 prot_G00816 [chloroplast] + 0.00747528 prot_G01199 [chloroplast] + 0.0106338 prot_G01365 [chloroplast] + 0.0118793 prot_G01589 [chloroplast] + 0.0266649 prot_G01698 [chloroplast] + 0.0033811 prot_G01722 [chloroplast] + 0.0167511 prot_G01767 [chloroplast] + 0.0144323 prot_P56761 [chloroplast] + 0.00342562 prot_P56779 [chloroplast] + 0.00150243 prot_P56781 [chloroplast] + 0.0025454 prot_P56782 [chloroplast] + 0.00239724 prot_P56790 [chloroplast] + 0.00163125 prot_P60129 [chloroplast] + 0.00139477 prot_P61839 [chloroplast] + 0.00161446 prot_P62095 [chloroplast] + 0.00152104 prot_P62100 [chloroplast] + 0.00138054 prot_P62109 [chloroplast] + 0.00172321 prot_P62113 [chloroplast] -> O2, oxygen [chloroplast] + 4 H+, proton [thylakoidLumen] + 2 Plastoquinol-9 [chloroplast]
   Genes: ATTanz_1_CG10300 and ATTanz_1_CG10540 and ATTanz_1_CG11350 and ATTanz_1_CG11460 and ATTanz_1_1G15490 and ATTanz_1_1G42390 and ATTanz_1_1G59910 and ATTanz_1_1G70640 and ATTanz_1_2G14190 and ATTanz_1_2G29960 and ATTanz_1_3G30260 and ATTanz_1_4G14150 and ATTanz_1_5G66040 and AtCg00070 and AtCg00080 and AtCg00220 and AtCg00270 and AtCg00300 and AtCg00550 and AtCg00560 and AtCg00570 and AtCg00580 and AtCg00690 and AtCg00700

535. photosystem II (PSII_h_EXP_142), EC 1.10.3.9
   2 H2O, water [chloroplast] + 4 H+, proton [chloroplast] + 4 Photon [chloroplast] + 2 Plastoquinone-9 [chloroplast] + 0.00847227 prot_G00024 [chloroplast] + 0.00585607 prot_G00137 [chloroplast] + 0.00852701 prot_G00232 [chloroplast] + 0.0043989 prot_G00284 [chloroplast] + 0.00411388 prot_G00503 [chloroplast] + 0.00354605 prot_G00579 [chloroplast] + 0.00334461 prot_G00816 [chloroplast] + 0.00721216 prot_G01079 [chloroplast] + 0.0106338 prot_G01365 [chloroplast] + 0.0266649 prot_G01619 [chloroplast] + 0.0033811 prot_G01636 [chloroplast] + 0.0170967 prot_G01717 [chloroplast] + 0.0118793 prot_G01761 [chloroplast] + 0.0144323 prot_P56761 [chloroplast] + 0.00342562 prot_P56779 [chloroplast] + 0.00150243 prot_P56781 [chloroplast] + 0.0025454 prot_P56782 [chloroplast] + 0.00239724 prot_P56790 [chloroplast] + 0.00163125 prot_P60129 [chloroplast] + 0.00139477 prot_P61839 [chloroplast] + 0.00161446 prot_P62095 [chloroplast] + 0.00152104 prot_P62100 [chloroplast] + 0.00138054 prot_P62109 [chloroplast] + 0.00172321 prot_P62113 [chloroplast] -> O2, oxygen [chloroplast] + 4 H+, proton [thylakoidLumen] + 2 Plastoquinol-9 [chloroplast]
   Genes: ATTanz_1_CG10500 and ATTanz_1_CG11040 and ATTanz_1_CG11150 and ATTanz_1_CG12230 and ATTanz_1_1G15490 and ATTanz_1_1G42390 and ATTanz_1_1G59910 and ATTanz_1_1G70640 and ATTanz_1_2G14190 and ATTanz_1_2G29960 and ATTanz_1_3G30260 and ATTanz_1_4G28350 and ATTanz_1_5G66040 and AtCg00070 and AtCg00080 and AtCg00220 and AtCg00270 and AtCg00300 and AtCg00550 and AtCg00560 and AtCg00570 and AtCg00580 and AtCg00690 and AtCg00700

536. photosystem II (PSII_h_EXP_1420), EC 1.10.3.9
   2 H2O, water [chloroplast] + 4 H+, proton [chloroplast] + 4 Photon [chloroplast] + 2 Plastoquinone-9 [chloroplast] + 0.00847227 prot_G00024 [chloroplast] + 0.00585607 prot_G00137 [chloroplast] + 0.00852701 prot_G00232 [chloroplast] + 0.0043989 prot_G00284 [chloroplast] + 0.00411388 prot_G00503 [chloroplast] + 0.00354605 prot_G00579 [chloroplast] + 0.00334461 prot_G00816 [chloroplast] + 0.00747528 prot_G01199 [chloroplast] + 0.0106338 prot_G01365 [chloroplast] + 0.0118793 prot_G01589 [chloroplast] + 0.0033811 prot_G01684 [chloroplast] + 0.0167511 prot_G01767 [chloroplast] + 0.014829 prot_G01779 [chloroplast] + 0.0144323 prot_P56761 [chloroplast] + 0.00342562 prot_P56779 [chloroplast] + 0.00150243 prot_P56781 [chloroplast] + 0.0025454 prot_P56782 [chloroplast] + 0.00239724 prot_P56790 [chloroplast] + 0.00163125 prot_P60129 [chloroplast] + 0.00139477 prot_P61839 [chloroplast] + 0.00161446 prot_P62095 [chloroplast] + 0.00152104 prot_P62100 [chloroplast] + 0.00138054 prot_P62109 [chloroplast] + 0.00172321 prot_P62113 [chloroplast] -> O2, oxygen [chloroplast] + 4 H+, proton [thylakoidLumen] + 2 Plastoquinol-9 [chloroplast]
   Genes: ATTanz_1_CG10300 and ATTanz_1_CG10430 and ATTanz_1_CG11350 and ATTanz_1_CG11570 and ATTanz_1_1G15490 and ATTanz_1_1G42390 and ATTanz_1_1G59910 and ATTanz_1_1G70640 and ATTanz_1_2G14190 and ATTanz_1_2G29960 and ATTanz_1_3G30260 and ATTanz_1_4G14150 and ATTanz_1_5G66040 and AtCg00070 and AtCg00080 and AtCg00220 and AtCg00270 and AtCg00300 and AtCg00550 and AtCg00560 and AtCg00570 and AtCg00580 and AtCg00690 and AtCg00700

537. photosystem II (PSII_h_EXP_1421), EC 1.10.3.9
   2 H2O, water [chloroplast] + 4 H+, proton [chloroplast] + 4 Photon [chloroplast] + 2 Plastoquinone-9 [chloroplast] + 0.00847227 prot_G00024 [chloroplast] + 0.00585607 prot_G00137 [chloroplast] + 0.00852701 prot_G00232 [chloroplast] + 0.0043989 prot_G00284 [chloroplast] + 0.00411388 prot_G00503 [chloroplast] + 0.00354605 prot_G00579 [chloroplast] + 0.00334461 prot_G00816 [chloroplast] + 0.00747528 prot_G01199 [chloroplast] + 0.0106338 prot_G01365 [chloroplast] + 0.0033811 prot_G01684 [chloroplast] + 0.0266649 prot_G01698 [chloroplast] + 0.0118793 prot_G01706 [chloroplast] + 0.0167511 prot_G01767 [chloroplast] + 0.0144323 prot_P56761 [chloroplast] + 0.00342562 prot_P56779 [chloroplast] + 0.00150243 prot_P56781 [chloroplast] + 0.0025454 prot_P56782 [chloroplast] + 0.00239724 prot_P56790 [chloroplast] + 0.00163125 prot_P60129 [chloroplast] + 0.00139477 prot_P61839 [chloroplast] + 0.00161446 prot_P62095 [chloroplast] + 0.00152104 prot_P62100 [chloroplast] + 0.00138054 prot_P62109 [chloroplast] + 0.00172321 prot_P62113 [chloroplast] -> O2, oxygen [chloroplast] + 4 H+, proton [thylakoidLumen] + 2 Plastoquinol-9 [chloroplast]
   Genes: ATTanz_1_CG10190 and ATTanz_1_CG10540 and ATTanz_1_CG11350 and ATTanz_1_CG11570 and ATTanz_1_1G15490 and ATTanz_1_1G42390 and ATTanz_1_1G59910 and ATTanz_1_1G70640 and ATTanz_1_2G14190 and ATTanz_1_2G29960 and ATTanz_1_3G30260 and ATTanz_1_4G14150 and ATTanz_1_5G66040 and AtCg00070 and AtCg00080 and AtCg00220 and AtCg00270 and AtCg00300 and AtCg00550 and AtCg00560 and AtCg00570 and AtCg00580 and AtCg00690 and AtCg00700

538. photosystem II (PSII_h_EXP_1422), EC 1.10.3.9
   2 H2O, water [chloroplast] + 4 H+, proton [chloroplast] + 4 Photon [chloroplast] + 2 Plastoquinone-9 [chloroplast] + 0.00847227 prot_G00024 [chloroplast] + 0.00585607 prot_G00137 [chloroplast] + 0.00852701 prot_G00232 [chloroplast] + 0.0043989 prot_G00284 [chloroplast] + 0.00411388 prot_G00503 [chloroplast] + 0.00354605 prot_G00579 [chloroplast] + 0.00334461 prot_G00816 [chloroplast] + 0.00747528 prot_G01199 [chloroplast] + 0.0106338 prot_G01365 [chloroplast] + 0.0033811 prot_G01684 [chloroplast] + 0.0266649 prot_G01696 [chloroplast] + 0.0118793 prot_G01726 [chloroplast] + 0.0170967 prot_G01731 [chloroplast] + 0.0144323 prot_P56761 [chloroplast] + 0.00342562 prot_P56779 [chloroplast] + 0.00150243 prot_P56781 [chloroplast] + 0.0025454 prot_P56782 [chloroplast] + 0.00239724 prot_P56790 [chloroplast] + 0.00163125 prot_P60129 [chloroplast] + 0.00139477 prot_P61839 [chloroplast] + 0.00161446 prot_P62095 [chloroplast] + 0.00152104 prot_P62100 [chloroplast] + 0.00138054 prot_P62109 [chloroplast] + 0.00172321 prot_P62113 [chloroplast] -> O2, oxygen [chloroplast] + 4 H+, proton [thylakoidLumen] + 2 Plastoquinol-9 [chloroplast]
   Genes: ATTanz_1_CG10040 and ATTanz_1_CG10590 and ATTanz_1_CG11450 and ATTanz_1_CG11570 and ATTanz_1_1G15490 and ATTanz_1_1G42390 and ATTanz_1_1G59910 and ATTanz_1_1G70640 and ATTanz_1_2G14190 and ATTanz_1_2G29960 and ATTanz_1_3G30260 and ATTanz_1_4G14150 and ATTanz_1_5G66040 and AtCg00070 and AtCg00080 and AtCg00220 and AtCg00270 and AtCg00300 and AtCg00550 and AtCg00560 and AtCg00570 and AtCg00580 and AtCg00690 and AtCg00700

539. photosystem II (PSII_h_EXP_1423), EC 1.10.3.9
   2 H2O, water [chloroplast] + 4 H+, proton [chloroplast] + 4 Photon [chloroplast] + 2 Plastoquinone-9 [chloroplast] + 0.00847227 prot_G00024 [chloroplast] + 0.00585607 prot_G00137 [chloroplast] + 0.00852701 prot_G00232 [chloroplast] + 0.0043989 prot_G00284 [chloroplast] + 0.00411388 prot_G00503 [chloroplast] + 0.00354605 prot_G00579 [chloroplast] + 0.00334461 prot_G00816 [chloroplast] + 0.00747528 prot_G01199 [chloroplast] + 0.0106338 prot_G01365 [chloroplast] + 0.0118793 prot_G01589 [chloroplast] + 0.0033811 prot_G01722 [chloroplast] + 0.0170967 prot_G01731 [chloroplast] + 0.014829 prot_G01779 [chloroplast] + 0.0144323 prot_P56761 [chloroplast] + 0.00342562 prot_P56779 [chloroplast] + 0.00150243 prot_P56781 [chloroplast] + 0.0025454 prot_P56782 [chloroplast] + 0.00239724 prot_P56790 [chloroplast] + 0.00163125 prot_P60129 [chloroplast] + 0.00139477 prot_P61839 [chloroplast] + 0.00161446 prot_P62095 [chloroplast] + 0.00152104 prot_P62100 [chloroplast] + 0.00138054 prot_P62109 [chloroplast] + 0.00172321 prot_P62113 [chloroplast] -> O2, oxygen [chloroplast] + 4 H+, proton [thylakoidLumen] + 2 Plastoquinol-9 [chloroplast]
   Genes: ATTanz_1_CG10300 and ATTanz_1_CG10430 and ATTanz_1_CG11450 and ATTanz_1_CG11460 and ATTanz_1_1G15490 and ATTanz_1_1G42390 and ATTanz_1_1G59910 and ATTanz_1_1G70640 and ATTanz_1_2G14190 and ATTanz_1_2G29960 and ATTanz_1_3G30260 and ATTanz_1_4G14150 and ATTanz_1_5G66040 and AtCg00070 and AtCg00080 and AtCg00220 and AtCg00270 and AtCg00300 and AtCg00550 and AtCg00560 and AtCg00570 and AtCg00580 and AtCg00690 and AtCg00700